Styrene degradation in Mycobacterium abscessus (strain ATCC 19977 / DSM 44196)
Subsystem of Path2Models BMID000000140460, a genome-scale metabolic model of Mycobacterium abscessus (strain ATCC 19977 / DSM 44196). It holds 6 reactions and 16 genes.
The model assigns no subsystems; reactions are grouped by the KEGG pathway of their KEGG reaction, so a group may be only a fragment of its pathway. Arrows are two-way because the pipeline did not curate directions.

1. Homogentisate:oxygen 1,2-oxidoreductase (decyclizing), EC 1.13.11.5
   H(+) + 4-maleylacetoacetate <=> homogentisate + dioxygen  (intracellular)
   Genes: MAB_RS04665 [MAB_0890c] or MetaCyc_GJTG_896_MONOMER

2. 4-fumarylacetoacetate fumarylhydrolase, EC 3.7.1.2
   H2O + 4-fumarylacetoacetate(2-) <=> H(+) + acetoacetate + fumarate(2-)  (intracellular)
   Genes: fahA [MAB_0888c] or MetaCyc_GJTG_894_MONOMER or MetaCyc_GJTG_2589_MONOMER or MetaCyc_GJTG_4374_MONOMER or MetaCyc_GJTG_4379_MONOMER

3. 2-phenylacetamide amidohydrolase, EC 3.5.1.4
   H(+) + H2O + 2-phenylacetamide <=> H(+) + NH4(+) + phenylacetate  (intracellular)
   Genes: MAB_RS03805 [MAB_0724c] or MAB_RS08630 [MAB_1674c] or MAB_RS10360 [MAB_2024]

4. R05551, EC 3.5.1.4, 3.5.1.49
   H2O + acrylamide <=> acrylate + NH4(+)  (intracellular)
   Genes: MAB_RS03805 [MAB_0724c] or MAB_RS08630 [MAB_1674c] or MAB_RS10360 [MAB_2024] or MetaCyc_GJTG_728_MONOMER or MetaCyc_GJTG_1685_MONOMER or MetaCyc_GJTG_2035_MONOMER or MetaCyc_GJTG_2193_MONOMER or MetaCyc_GJTG_4432_MONOMER or MetaCyc_GJTG_4659_MONOMER

5. Acrylonitrile aminohydrolase, EC 3.5.5.1, 3.5.5.5, 3.5.5.7
   H(+) + 2 H2O + acrylonitrile <=> H(+) + acrylate + NH4(+)  (intracellular)

6. acrylamide hydro-lyase, EC 4.2.1.66, 4.2.1.84
   H2O + acrylonitrile <=> acrylamide  (intracellular)